Nicotinate and nicotinamide metabolism in an organism or community that the file does not name
Subsystem of SRR9220559.asm1 (Gibbons-Lab/2021_microbiome_course_data), a genome-scale metabolic model of an organism or community that the file does not name. It holds 3 reactions and 2 genes.
The model file names no subsystems; reactions are grouped by the subsystem or pathway that their identifiers have in BiGG, VMH, KEGG or MetaCyc, so a group may be only a fragment of its pathway.

- L-Aspartate + NAD+ => 2 H+ + Iminoaspartate + NADH in the cytosol. L-aspartate oxidase (EC 1.4.1.21), encoded by k141_99_95.
- L-Aspartate + NADP+ => 2 H+ + Iminoaspartate + NADPH in the cytosol. L-aspartate oxidase (EC 1.4.1.21), encoded by k141_99_95.
- H+ + Nicotinate + 5-Phospho-alpha-D-ribose 1-diphosphate <=> Nicotinate D-ribonucleotide + Diphosphate in the cytosol. NAPRTase (rev) (EC 2.4.2.11), encoded by k141_18_23.